One subsystem of AGORA2 Blautia gnavus ERR1022310, a genome-scale metabolic model of Blautia gnavus ERR1022310, version 2.01: 10 reactions and 4 genes.

reaction | equation | compartment | EC | gene rule | PMID
Oxaloacetate synthase, reversible | Citrate + Coenzyme A + proton <=> Acetyl-CoA + Water + Oxaloacetate | cytosol | 2.3.3.1, 2.3.3.3, 4.1.3.7 | ERR1022310.contigs.RAST.CDS.810 | -
Malate Dehydrogenase | L-malate + Nicotinamide adenine dinucleotide <=> proton + Nicotinamide adenine dinucleotide - reduced + Oxaloacetate | cytosol | 1.1.1.299, 1.1.1.37 | - | -
phosphoenolpyruvate carboxykinase | ATP + Oxaloacetate <=> ADP + Carbon dioxide + Phosphoenolpyruvate | cytosol | 4.1.1.49 | ERR1022310.contigs.RAST.CDS.2810 | -
succinate dehyrdogenase | Flavin adenine dinucleotide reduced + Ubiquinone-8 <=> Flavin adenine dinucleotide oxidized + Ubiquinol-8 | cytosol | 1.3.99.1 | - | -
fumarate reductase | Fumarate + Menaquinol 8 => Menaquinone 8 + Succinate | cytosol | 1.3.99.1 | - | -
succinate dehydrogenase | Flavin adenine dinucleotide oxidized + Succinate <=> Flavin adenine dinucleotide reduced + Fumarate | cytosol | 1.3.5.2 | - | -
fumarate reductase | 2-Demethylmenaquinol 8 + Fumarate => 2-Demethylmenaquinone 8 + Succinate | cytosol | 1.3.99.1 | - | -
succinate dehydrogenase (irreversible) | Ubiquinone-8 + Succinate => Fumarate + Ubiquinol-8 | cytosol | 1.3.5.2 | - | -
fumarate reductase | Fumarate + Ubiquinol-8 => Ubiquinone-8 + Succinate | cytosol | 1.3.99.1 | - | -
Fumarase | Fumarate + Water <=> L-malate | cytosol | 4.2.1.2 | ERR1022310.contigs.RAST.CDS.1954 or ERR1022310.contigs.RAST.CDS.1955 | -

Genes: ERR1022310.contigs.RAST.CDS.1954, ERR1022310.contigs.RAST.CDS.1955, ERR1022310.contigs.RAST.CDS.810, ERR1022310.contigs.RAST.CDS.2810

Subsystem: Citric acid cycle